Cardiolipin Biosynthesis CL(10:0/14:0/20:0/21:0) (SMP0177565, PW179257)

Organism: Homo sapiens
Category: Metabolite Pathway / Metabolic

Summary:
Cardiolipin (CL) is an important component of the inner mitochondrial membrane where it constitutes about 20% of the total lipid composition. It is essential for the optimal function of numerous enzymes that are involved in mitochondrial energy metabolism (Wikipedia). Cardiolipin biosynthesis occurs mainly in the mitochondria, but there also exists an alternative synthesis route for CDP-diacylglycerol that takes place in the endoplasmic reticulum. This second route may supplement this pathway. All membrane-localized enzymes are coloured dark green in the image. First, dihydroxyacetone phosphate (or glycerone phosphate) from glycolysis is used by the cytosolic enzyme glycerol-3-phosphate dehydrogenase [NAD(+)] to synthesize sn-glycerol 3-phosphate. Second, the mitochondrial outer membrane enzyme glycerol-3-phosphate acyltransferase esterifies an acyl-group to the sn-1 position of sn-glycerol 3-phosphate to form 1-acyl-sn-glycerol 3-phosphate (lysophosphatidic acid or LPA). Third, the enzyme 1-acyl-sn-glycerol-3-phosphate acyltransferase converts LPA into phosphatidic acid (PA or 1,2-diacyl-sn-glycerol 3-phosphate) by esterifying an acyl-group to the sn-2 position of the glycerol backbone. PA is then transferred to the inner mitochondrial membrane to continue cardiolipin synthesis. Fourth, magnesium-dependent phosphatidate cytidylyltransferase catalyzes the conversion of PA into CDP-diacylglycerol. Fifth, CDP-diacylglycerol--glycerol-3-phosphate 3-phosphatidyltransferase synthesizes phosphatidylglycerophosphate (PGP). Sixth, phosphatidylglycerophosphatase and protein-tyrosine phosphatase dephosphorylates PGP to form phosphatidylglycerol (PG). Last, cardiolipin synthase catalyzes the synthesis of cardiolipin by transferring a phosphatidyl group from a second CDP-diacylglycerol to PG. It requires a divalent metal cation cofactor.

Proteins:
Glycerol-3-phosphate dehydrogenase [NAD(+)], cytoplasmic (GPD1, P21695); 1-Acyl-sn-glycerol-3-phosphate acyltransferase epsilon (AGPAT5, Q9NUQ2); Phosphatidate cytidylyltransferase 2 (CDS2, O95674); CDP-diacylglycerol--glycerol-3-phosphate 3-phosphatidyltransferase, mitochondrial (PGS1, Q32NB8); Phosphatidylglycerophosphatase and protein-tyrosine phosphatase 1 (PTPMT1, Q8WUK0); Glycerol-3-phosphate acyltransferase

Genes in the diagram:
GPAM

Metabolites:
CDP-DG(10:0/14:0); Coenzyme A; Cytidine monophosphate; Cytidine triphosphate; Decanoyl-CoA; Dihydroxyacetone phosphate; Glycerol 3-phosphate; Hydrogen Ion; LysoPA(10:0/0:0); NAD; NADH; PA(10:0/14:0); PG(16:0/16:0); PGP(10:0/14:0); Phosphate; Pyrophosphate; Tetradecanoyl-CoA ; Water

Reactions among these elements:
1. Dihydroxyacetone phosphate + NADH => Glycerol 3-phosphate + NAD; enzyme: Glycerol-3-phosphate dehydrogenase [NAD(+)], cytoplasmic (GPD1)
2. Decanoyl-CoA + Glycerol 3-phosphate => Coenzyme A + LysoPA(10:0/0:0); enzyme: Glycerol-3-phosphate acyltransferase (GPAM), glycerol-3-phosphate acyltransferase
3. LysoPA(10:0/0:0) + Tetradecanoyl-CoA  => Coenzyme A + PA(10:0/14:0); enzyme: 1-Acyl-sn-glycerol-3-phosphate acyltransferase epsilon

References:
PMID 16678169, PMID 21173190, PMID 22409430, PMID 18238778, PMID 16460752, PMID 24549054, PMID 7772607, PMID 14702039, PMID 17974005